2702.333 (emmamglass/Gardnerella_Pangenome): Glycine, serine and threonine metabolism
Organism: Gardnerella vaginalis
12 reactions and 12 genes.
The model file names no subsystems; reactions are grouped by the subsystem or pathway that their identifiers have in BiGG, VMH, KEGG or MetaCyc, so a group may be only a fragment of its pathway.
Identifiers like gva:HMPREF0424_0898 are KEGG genes, often of other species, which seem to stand in for this genome's matching genes.

1. L-O-Phosphoserine phosphohydrolase, EC 3.1.3.3
   phosphoserine + H2O → L-Serine + Phosphate  (cytosol)
   Genes: gva:HMPREF0424_0898

2. Tryptophan Synthase, EC 4.2.1.20
   L-Serine + Indoleglycerol phosphate ⇌ H2O + L-Tryptophan + Glyceraldehyde3-phosphate  (cytosol)
   Genes: gva:HMPREF0424_1349

3. 5,10-Methylenetetrahydrofolate:glycine hydroxymethyltransferase, EC 2.1.2.1
   L-Serine + Tetrahydrofolate ⇌ 5-10-Methylenetetrahydrofolate + H2O + Glycine  (cytosol)
   Genes: emt:CPZ25_004365

4. L-Serine Ammonia-Lyase, EC 4.2.1.13, 4.3.1.17, 4.3.1.19
   L-Serine → NH3 + Pyruvate  (cytosol)
   Genes: gva:HMPREF0424_0569

5. L-Serine Hydro-Lyase (Adding Homocysteine; L-Cystathionine-Forming), EC 4.2.1.22
   L-Serine + Homocysteine ⇌ (2R)-2-azaniumyl-4-{[(2R)-2-azaniumyl-2-carboxylatoethyl]sulfanyl}butanoate + H2O  (cytosol)

6. Aspartate Kinase, EC 2.7.2.4
   ATP + L-Aspartate ⇌ ADP + 4-Phospho-L-aspartate  (cytosol)
   Genes: gvg:HMPREF0421_20042 or blo:BL0493

7. Aspartate-Semialdehyde Dehydrogenase, EC 1.2.1.11
   4-Phospho-L-aspartate + NADPH + H+ ⇌ L-Aspartate4-semialdehyde + NADP + Phosphate  (cytosol)
   Genes: kci:CKCE_0405 or gva:HMPREF0424_0130

8. Homoserine Dehydrogenase, EC 1.1.1.3
   NAD + L-Homoserine ⇌ NADH + H+ + L-Aspartate4-semialdehyde  (cytosol)
   Genes: gva:HMPREF0424_1231

9. Homoserine Dehydrogenase, EC 1.1.1.3
   NADP + L-Homoserine ⇌ NADPH + H+ + L-Aspartate4-semialdehyde  (cytosol)
   Genes: gva:HMPREF0424_1231

10. ATP:L-homoserine O-phosphotransferase, EC 2.7.1.39
   ATP + L-Homoserine → O-Phospho-L-homoserine + ADP + H+  (cytosol)
   Genes: gva:HMPREF0424_1230

11. O-Phospho-L-homoserine phospho-lyase (adding water), EC 4.2.3.1, 4.2.99.2
   H2O + O-Phospho-L-homoserine → Phosphate + L-Threonine  (cytosol)
   Genes: gva:HMPREF0424_1019

12. Creatine amidinohydrolase, EC 3.5.3.3
   Creatine + H2O → Urea + Sarcosine  (cytosol)
   Genes: bph:Bphy_6284

Genes: gva:HMPREF0424_0898, gva:HMPREF0424_1349, kci:CKCE_0405, gva:HMPREF0424_0130, gvg:HMPREF0421_20042, blo:BL0493, emt:CPZ25_004365, gva:HMPREF0424_1231, gva:HMPREF0424_0569, gva:HMPREF0424_1230, gva:HMPREF0424_1019, bph:Bphy_6284